Heavy Metal Tolerance in an organism or community that the file does not name
Subsystem of 1334_or_mb1_mdr_rdr_dp_mb2_lib_bz_fix (JorgeAEP/JorgeEspejel_MasterThesis), a genome-scale metabolic model of an organism or community that the file does not name. It holds 6 reactions and 3 genes.
The model file names no subsystems; reactions are grouped by the subsystem or pathway that their identifiers have in BiGG, VMH, KEGG or MetaCyc, so a group may be only a fragment of its pathway.

reaction | equation | compartment | EC | gene rule | PMID
ASO3t2pp: Arsenite transporter via proton antiport  periplasm | Arsenite [cytosol] + H+ [periplasm] → Arsenite [periplasm] + H+ [cytosol] | several | - | BIPGIN_02753 | -
CD2t5: Cadmium  Cd2  transport out via proton antiport  cytosolexternal | Cadmium [cytosol] + H+ [periplasm] → Cadmium [extracellular space] + H+ [cytosol] | several | - | BIPGIN_03292 | -
CD2t6: Cadmium  Cd2  transport out via proton antiport  periplasmexternal | Cadmium [periplasm] + H+ [periplasm] → Cadmium [extracellular space] + H+ [cytosol] | several | - | BIPGIN_03292 | -
CU2t4pp: Copper  Cu2  transport out via proton antiport  periplasm | Copper [cytosol] + H+ [periplasm] + Potassium [periplasm] → Copper [periplasm] + H+ [cytosol] + Potassium [cytosol] | several | - | BIPGIN_01115 | -
ZN2t5: Zinc  Zn2  transport out via proton antiport  cytosolexternal | H+ [periplasm] + Zinc [cytosol] → H+ [cytosol] + Zinc [extracellular space] | several | - | BIPGIN_03292 | -
ZN2t6: Zinc  Zn2  transport out via proton antiport  periplasmexternal | H+ [periplasm] + Zinc [periplasm] → H+ [cytosol] + Zinc [extracellular space] | several | - | BIPGIN_03292 | -

Genes: BIPGIN_02753, BIPGIN_03292, BIPGIN_01115